Aromatic Acid Breakdown in Paracoccus yeei FDAARGOS 252
Subsystem of EMBL GEMs Paracoccus yeei FDAARGOS 252, a genome-scale metabolic model of Paracoccus yeei FDAARGOS 252. It holds 3 reactions and 4 genes.
The model file names no subsystems; reactions are grouped by the subsystem or pathway that their identifiers have in BiGG, VMH, KEGG or MetaCyc, so a group may be only a fragment of its pathway.

1. HPA permease
   H+ [periplasm] + 3 Hydroxyphenylacetic acid [periplasm] → H+ [cytosol] + 3 Hydroxyphenylacetic acid [cytosol]
   Genes: WP_080621976.1

2. HPA monooxygenase, EC 1.14.14.9
   H+ + NADH + O2 + 3 Hydroxyphenylacetic acid → H2O + NAD+ + 3-4-Dihydroxyphenylacetate  (cytosol)
   Genes: E2975_RS04670 [WP_028720533_1] and E2975_RS04680 [WP_028720535_1]

3. Phenylacetic acid transport via outer membrane porin
   Phenylacetic acid [extracellular space] ⇌ Phenylacetic acid [periplasm]
   Genes: WP_080621348.1

Genes: WP_080621976.1, E2975_RS04670, E2975_RS04680, WP_080621348.1